Pathway: Phenylalanine, tyrosine and tryptophan biosynthesis - Synechocystis sp. LKSZ1
KEGG pathway syns00400
Organism: Synechocystis sp. LKSZ1 (Prokaryotes > Bacteria > Cyanobacteriota > Synechocystis)
Derived from the reference map by orthology, which does not show that the pathway is active here.
Only part of this genome's gene assignments is listed here.
Class: Metabolism > Amino acid metabolism

[Shikimate pathway, phosphoenolpyruvate + erythrose-4P => chorismate (module M00022, partly present)]
1. Phosphoenolpyruvate + D-Erythrose 4-phosphate => 2-Dehydro-3-deoxy-D-arabino-heptonate 7-phosphate. Phosphoenolpyruvate + D-Erythrose 4-phosphate + H2O <=> 2-Dehydro-3-deoxy-D-arabino-heptonate 7-phosphate + Orthophosphate (R01826, EC 2.5.1.54). Catalysed by 3-deoxy-7-phosphoheptulonate synthase: ccmA (OLK001_27800).
2. 2-Dehydro-3-deoxy-D-arabino-heptonate 7-phosphate => 3-Dehydroquinate. 2-Dehydro-3-deoxy-D-arabino-heptonate 7-phosphate <=> 3-Dehydroquinate + Orthophosphate (R03083, EC 4.2.3.4). Catalysed by 3-dehydroquinate synthase: aroB1 (OLK001_08140).
3. 3-Dehydroquinate <=> 3-Dehydroshikimate. 3-Dehydroquinate <=> 3-Dehydroshikimate + H2O (R03084, EC 4.2.1.10). Catalysed by 3-dehydroquinate dehydratase II: OLK001_24160.
4. 3-Dehydroshikimate <=> Shikimate. Reaction R02413.
5. Shikimate => Shikimate 3-phosphate. Reaction R02412.
6. Shikimate 3-phosphate <=> 5-O-(1-Carboxyvinyl)-3-phosphoshikimate. Reaction R03460.
7. 5-O-(1-Carboxyvinyl)-3-phosphoshikimate => Chorismate. 5-O-(1-Carboxyvinyl)-3-phosphoshikimate <=> Chorismate + Orthophosphate (R01714, EC 4.2.3.5). Catalysed by chorismate synthase: aroC (OLK001_25880).

[Further reactions]
- Indoleglycerol phosphate <=> L-Tryptophan. L-Serine + Indoleglycerol phosphate <=> L-Tryptophan + D-Glyceraldehyde 3-phosphate + H2O (R02722, EC 4.2.1.20). Catalysed by tryptophan synthase alpha chain: trpA (OLK001_05900); tryptophan synthase beta chain: trpB (OLK001_12630).
- Chorismate <=> Prephenate (R01715, EC 5.4.99.5). Catalysed by chorismate mutase: aroH (OLK001_21130).
- Phenylpyruvate <=> L-Phenylalanine. L-Phenylalanine + 2-Oxoglutarate <=> Phenylpyruvate + L-Glutamate (R00694, EC 2.6.1.1, 2.6.1.9). Catalysed by aspartate aminotransferase: aspC_2 (OLK001_19800); histidinol-phosphate aminotransferase: hisC_1 (OLK001_16570).
- 3-(4-Hydroxyphenyl)pyruvate <=> L-Tyrosine. L-Tyrosine + 2-Oxoglutarate <=> 3-(4-Hydroxyphenyl)pyruvate + L-Glutamate (R00734, EC 2.6.1.1, 2.6.1.9). Catalysed by aspartate aminotransferase: aspC_2; histidinol-phosphate aminotransferase: hisC_1.
- L-Arogenate => L-Tyrosine. L-Arogenate + NADP+ <=> L-Tyrosine + CO2 + NADPH + H+ (R00733, EC 1.3.1.78). Catalysed by arogenate dehydrogenase (NADP+): OLK001_10990.
- Indoleglycerol phosphate <=> Indole. Indoleglycerol phosphate <=> Indole + D-Glyceraldehyde 3-phosphate (R02340, EC 4.2.1.20). Catalysed by tryptophan synthase alpha chain: trpA; tryptophan synthase beta chain: trpB.
- Indole => L-Tryptophan. L-Serine + Indole <=> L-Tryptophan + H2O (R00674, EC 4.2.1.20). Catalysed by tryptophan synthase alpha chain: trpA; tryptophan synthase beta chain: trpB.

[Modules complete in this genome]
- Tryptophan biosynthesis, chorismate => tryptophan (M00023)
